AGORA 1.03 Lactobacillus amylolyticus DSM 11664: Vitamin B2 metabolism
Organism: Lactobacillus amylolyticus DSM 11664
11 reactions and 9 genes.

reaction | equation | compartment | EC | gene rule | PMID
3,4-Dihydroxy-2-butanone-4-phosphate synthase | D-ribulose 5-phosphate(2-) → 3,4-dihydroxy-2-butanone 4-phosphate + Formate + proton | cytosol | 4.1.99.12 | 585524.3.peg.59 | -
riboflavin synthase | 4-(1-D-Ribitylamino)-5-aminouracil + 3,4-dihydroxy-2-butanone 4-phosphate → 6,7-Dimethyl-8-(1-D-ribityl)lumazine + 2 Water + hydrogenphosphate | cytosol | 2.5.1.78, 2.5.1.9 | 585524.3.peg.60 | -
riboflavin synthase | 2 6,7-Dimethyl-8-(1-D-ribityl)lumazine → 4-(1-D-Ribitylamino)-5-aminouracil + Riboflavin | cytosol | 2.5.1.9 | 585524.3.peg.58 | -
Riboflavin Kinase | ATP + Riboflavin → ADP + FMN + proton | cytosol | 2.7.1.26 | 585524.3.peg.1287 | -
FMN Adenylyltransferase | ATP + FMN + proton → Flavin adenine dinucleotide oxidized + Diphosphate | cytosol | 2.7.7.2 | 585524.3.peg.1287 | -
FMN reductase | FMN + proton + Nicotinamide adenine dinucleotide phosphate - reduced → Reduced FMN + Nicotinamide adenine dinucleotide phosphate | cytosol | 1.5.1.-, 1.5.1.38, 1.5.1.39 | 585524.3.peg.582 | -
Ferroxidase | 4 Fe2+ + 4 proton + O2 → 4 Fe3+ + 2 Water | cytosol | 1.16.3.1 | 585524.3.peg.1569 | -
GTP cyclohydrolase II | GTP + 3 Water → 2,5-Diamino-6-hydroxy-4-(5-phosphoribosylamino)-pyrimidine + Formate + 2 proton + Diphosphate | cytosol | - | 585524.3.peg.59 | -
diaminohydroxyphosphoribosylaminopyrimidine deaminase | 2,5-Diamino-6-hydroxy-4-(5-phosphoribosylamino)-pyrimidine + Water + proton → 5-Amino-6-(5-phosphoribosylamino)uracil + Ammonium | cytosol | - | 585524.3.peg.57 | -
5-amino-6-(5-phosphoribosylamino)uracil reductase | 5-Amino-6-(5-phosphoribosylamino)uracil + proton + Nicotinamide adenine dinucleotide phosphate - reduced → 5-Amino-6-(5-phosphoribitylamino)uracil + Nicotinamide adenine dinucleotide phosphate | cytosol | 1.1.1.193 | 585524.3.peg.57 | -
GTP diphosphokinase | ATP + GTP → AMP + Guanosine 3-diphosphate 5-triphosphate + proton | cytosol | 2.7.6.5 | 585524.3.peg.1176 or 585524.3.peg.1478 | -